A KEGG organism pathway
Organism: Paramisgurnus dabryanus (large-scale loach) (Eukaryotes > Animals > Fishes > Cypriniformes)
The steps and any description are KEGG's general ones. This genome's genes are matched to them by orthology.

## Reactions
  epsilon-Caprolactone => 6-Hydroxyhexanoic acid. epsilon-Caprolactone + H2O <=> 6-Hydroxyhexanoic acid (R03751, EC 3.1.1.17). Catalysed by gluconolactonase: rgn (135783114).
  6-Hydroxyhexanoic acid => Adipate semialdehyde. 6-Hydroxyhexanoic acid + NADP+ <=> Adipate semialdehyde + NADPH + H+ (R05231, EC 1.1.1.2). Catalysed by alcohol dehydrogenase (NADP+): akr1a1b (135746184), akr1a1a (135748630).
  1-Hydroxymethylnaphthalene => 1-Naphthaldehyde. 1-Hydroxymethylnaphthalene + NAD+ <=> 1-Naphthaldehyde + NADH + H+ (R06917, EC 1.1.1.1). Catalysed by S-(hydroxymethyl)glutathione dehydrogenase / alcohol dehydrogenase: 135757881, adh5l (135757894), 135787224.
  (2-Naphthyl)methanol => 2-Naphthaldehyde. (2-Naphthyl)methanol + NAD+ <=> 2-Naphthaldehyde + NADH + H+ (R06927, EC 1.1.1.1). Catalysed by S-(hydroxymethyl)glutathione dehydrogenase / alcohol dehydrogenase: 135757881, adh5l, 135787224.

The pathway described above: Degradation of aromatic compounds - Paramisgurnus dabryanus (large-scale loach)
KEGG pathway pdab01220
Class: Pathway map
